blankName (saracardoso/Metabolic_Models): Amino sugar and nucleotide sugar metabolism
Organism: Homo sapiens
32 reactions and 31 genes.

- 2 chitin-component + H2O → chitobiose in the extracellular. MAR03986, encoded by CHIT1 or CHIA. PMID 17267599. Closed in the default model.
- chitobiose + H2O → 2 N-acetylglucosamine in the lysosome. MAR03988 (EC 3.2.1.52), encoded by HEXB or HEXD or HEXA. PMID 10481922, 2423070, 6219664, 758959. Closed in the default model.
- H+ + UDP-glucuronate → CO2 + UDP-xylose in the endoplasmic reticulum. MAR04124 (EC 4.1.1.35), encoded by UXS1. PMID 11877387.
- ATP + glucosamine → ADP + glucosamine-6-phosphate + H+ in the cytosol. MAR04494 (EC 2.7.1.1), encoded by GCK or HKDC1 or HK1 or HK2 or HK3. PMID 16906315, 7061426, 7150652, 8717435. Closed in the default model.
- glucosamine-6-phosphate + H2O → fructose-6-phosphate + H+ + NH3 in the cytosol. MAR04299 (EC 3.5.99.6), encoded by GNPDA1 or GNPDA2. PMID 10481053, 12965206, 14484386, 7577655.
- fructose-6-phosphate + glutamine → glucosamine-6-phosphate + glutamate in the cytosol. MAR04300 (EC 2.6.1.16), encoded by GFPT2 or GFPT1. PMID 10806197, 1247594.
- acetyl-CoA + glucosamine-6-phosphate → CoA + H+ + N-acetylglucosamine-6-phosphate in the cytosol. MAR04628 (EC 2.3.1.4), encoded by GNPNAT1. PMID 10777580, 13428743, 2390284.
- H2O + N-acetylglucosamine-6-phosphate → acetate + glucosamine-6-phosphate in the cytosol. MAR04629 (EC 3.5.1.25), encoded by AMDHD2 or CEMP1.
- N-acetylglucosamine-6-phosphate → N-acetylglucosamine-1-phosphate in the cytosol. MAR04631 (EC 5.4.2.3), encoded by PGM3. PMID 11004509, 1149741.
- H+ + N-acetylglucosamine-1-phosphate + UTP → PPi + UDP-N-acetylglucosamine in the cytosol. MAR04158 (EC 2.7.7.23), encoded by UAP1 or UAP1L1. PMID 6303311.
- UDP-N-acetyl-D-galactosamine ⇌ UDP-N-acetylglucosamine in the cytosol. MAR04159 (EC 5.1.3.7), encoded by GALE. PMID 11841944, 2820646, 656081.
- H2O + UDP-N-acetylglucosamine → H+ + N-acetyl-D-mannosamine + UDP in the cytosol. MAR04526 (EC 5.1.3.14), encoded by GNE. PMID 10431835, 15748884, 3740419, 4337336, 5063602, 5417402, 9305887, 9305888. Closed in the default model.
- N-acetyl-D-mannosamine ⇌ N-acetylglucosamine in the cytosol. MAR04527 (EC 5.1.3.8), encoded by RENBP. PMID 10502668, 11098137, 3977862, 3995085, 6303311, 9990133.
- ATP + N-acetylglucosamine → ADP + H+ + N-acetylglucosamine-6-phosphate in the cytosol. MAR04524 (EC 2.7.1.59), encoded by NAGK. PMID 10824116, 9523722.
- ATP + N-acetyl-D-mannosamine → ADP + H+ + N-acetylmannosamine-6-phosphate in the cytosol. MAR04528 (EC 2.7.1.60), encoded by GNE. PMID 10431835, 6303311.
- H2O + N-acetylmannosamine-6-phosphate + PEP → N-acetylneuraminate-9-phosphate + Pi in the cytosol. MAR04529 (EC 2.5.1.56, 2.5.1.57), encoded by NANS. PMID 10749855, 11886839, 3977862, 6093772.
- H2O + N-acetylneuraminate-9-phosphate → N-acetylneuraminate + Pi in the cytosol. MAR04530 (EC 3.1.3.29), encoded by NANP. PMID 16237198, 6093772, 6651781.
- H+ + N-acetylneuraminate + NADH + O2 → H2O + NAD+ + neungc in the cytosol. MAR04531 (EC 1.14.18.2), no gene assigned. PMID 11522391, 12192086. Closed in the default model.
- N-acetyl-D-mannosamine + pyruvate ⇌ N-acetylneuraminate in the cytosol. MAR08373, encoded by NPL.
- CTP + N-acetylneuraminate → CMP-N-acetylneuraminate + PPi in the cytosol. MAR08377 (EC 2.7.7.43), encoded by CMAS.
- H2O + UDP-N-acetylglucosamine → H+ + N-acetyl-D-mannosamine + UDP in the endoplasmic reticulum. MAR04525 (EC 5.1.3.14), encoded by GNE. PMID 10431835, 15748884, 3740419, 4337336, 5063602, 5417402, 9305887, 9305888. Closed in the default model.
- CMP-neuNGc + PPi → CTP + neungc in the cytosol. MAR04532 (EC 2.7.7.43), encoded by CMAS. PMID 1577759, 422125, 4288894, 4803836, 9689047. Closed in the default model.
- CMP-neuNGc + H2O + NAD+ → CMP-N-acetylneuraminate + H+ + NADH + O2 in the cytosol. MAR04533 (EC 1.14.18.2), no gene assigned. PMID 11211935, 2249689, 8112313. Closed in the default model.
- CMP-neuNGc + H2O + NADP+ → CMP-N-acetylneuraminate + H+ + NADPH + O2 in the cytosol. MAR04534 (EC 1.14.18.2), no gene assigned. PMID 10052592, 1964451, 2249689. Closed in the default model.
- CMP-N-acetylneuraminate + PPi → CTP + N-acetylneuraminate in the nucleus. MAR04536 (EC 2.7.7.43), encoded by CMAS. PMID 6084482, 9689047. Closed in the default model.
- ATP + N-acetylgalactosamine → ADP + H+ + N-acetylgalactosamine-1-phosphate in the cytosol. MAR08366, no gene assigned. Closed in the default model.
- H+ + N-acetylgalactosamine-1-phosphate + UTP → PPi + UDP-N-acetyl-D-galactosamine in the cytosol. MAR08368, no gene assigned.
- ITP + N-acetylgalactosamine → H+ + IDP + N-acetylgalactosamine-1-phosphate in the cytosol. MAR08367, no gene assigned.
- H2O + mannose-6-phosphate + PEP → 3-deoxy-D-glycero-D-galacto-2-nonulosonic acid-9-phosphate + Pi in the cytosol. MAR08371, encoded by NANS.
- 3-deoxy-D-glycero-D-galacto-2-nonulosonic acid-9-phosphate + H2O → 3-deoxy-D-glycero-D-galacto-2-nonulosonic acid + Pi in the cytosol. MAR08372, no gene assigned.
- chitin-component + H2O → N-acetylglucosamine in the cytosol. MAR08375 (EC 3.2.1.14), encoded by MANSC1 or CHI3L1 or CHIT1 or CHIA. Closed in the default model.
- chitin-component + H2O → N-acetylglucosamine in the extracellular. MAR08376 (EC 3.2.1.14), encoded by CHIA. Closed in the default model.